One subsystem of AAA027J17 (celawson87/reverseEcology), a genome-scale metabolic model of an organism or community that the file does not name: 8 reactions and 7 genes.
The model file names no subsystems; reactions are grouped by the subsystem or pathway that their identifiers have in BiGG, VMH, KEGG or MetaCyc, so a group may be only a fragment of its pathway.

reaction | equation | compartment | EC | gene rule | PMID
serine O-acetyltransferase | L-Serine => O-Acetyl-L-serine | cytosol | 2.3.1.30 | AAA027J17_CDS_1129 | -
O3-Acetyl-L-serine acetate-lyase (adding hydrogen sulfide) | O-Acetyl-L-serine => Acetate + L-Cysteine | cytosol | 2.5.1.47, 2.5.1.65 | AAA027J17_CDS_1128 | -
O-Acetyl-L-homoserine succinate-lyase (adding cysteine) | L-Cysteine + O-Acetyl-L-homoserine <=> Acetate + Cystathionine | cytosol | 2.5.1.48 | AAA027J17_CDS_1050 | -
O-Succinyl-L-homoserine succinate-lyase (adding cysteine) | O-Succinyl-L-homoserine => Succinate + 2-Oxobutyrate | cytosol | 2.5.1.48, 4.3.1.- | AAA027J17_CDS_1050 | -
S-Adenosyl-L-homocysteine hydrolase | S-Adenosyl-homocysteine <=> Homocysteine + Adenosine | cytosol | 3.3.1.1 | AAA027J17_CDS_1038 | -
5-Methyltetrahydrofolate:L-homocysteine S-methyltransferase | Homocysteine <=> L-Methionine | cytosol | 2.1.1.13 | AAA027J17_CDS_1966 | -
L-methionine:oxidized-thioredoxin S-oxidoreductase | L-Methionine + trdox <=> L-Methionine S-oxide + trdrd | cytosol | 1.8.4.13, 1.8.4.14 | AAA027J17_CDS_1048 | -
S-Adenosyl-L-methionine:L-homocysteine S-methyltransferase | Homocysteine => L-Methionine | cytosol | 2.1.1.10 | AAA027J17_CDS_1712 | -

Subsystem: Cysteine and methionine metabolism